Riboflavin metabolism in Akkermansia muciniphila 2 (metagenomic species pangenome msp_0070)
Subsystem of Gut microbiome atlas model msp_0070, a genome-scale metabolic model of Akkermansia muciniphila 2 (metagenomic species pangenome msp_0070). It holds 10 reactions.
The model file names no subsystems; reactions are grouped by the subsystem or pathway that their identifiers have in BiGG, VMH, KEGG or MetaCyc, so a group may be only a fragment of its pathway.

1. GTP 7,8-8,9-dihydrolase (pyrophosphate-forming) (rxn00300), EC 3.5.4.25
   3 H2O + GTP => PPi + Formate + H+ + 2,5-Diamino-6-(5'-phosphoribosylamino)-4-pyrimidineone  (cytosol)

2. 2,5-Diamino-6-hydroxy-4-(5-phosphoribosylamino)-pyrimidine (rxn02475), EC 3.5.4.26
   H2O + H+ + 2,5-Diamino-6-(5'-phosphoribosylamino)-4-pyrimidineone => NH3 + 5-Amino-6--5-phosphoribosylaminouracil  (cytosol)

3. 5-amino-6-(5-phosphoribitylamino)uracil:NADP+ 1'-oxidoreductase (rxn02474), EC 1.1.1.193
   NADPH + H+ + 5-Amino-6--5-phosphoribosylaminouracil => NADP + 5-Amino-6--5-phosphoribitylaminouracil  (cytosol)

4. pyrimidine phosphatase (rxn05039), EC 3.1.3.-
   H2O + 5-Amino-6--5-phosphoribitylaminouracil => Phosphate + H+ + 4--1-D-Ribitylamino-5-aminouracil  (cytosol)

5. 6,7-Dimethyl-8-(1-D-ribityl)lumazine:6,7-dimethyl-8-(1-D-ribityl) (rxn03080), EC 2.5.1.9
   4--1-D-Ribitylamino-5-aminouracil + 3-4-dihydroxy-2-butanone4-phosphate <=> 2 H2O + Phosphate + H+ + 6-7-Dimethyl-8--1-D-ribityllumazine  (cytosol)

6. 6,7-Dimethyl-8-(1-D-ribityl)lumazine:6,7-dimethyl-8-(1-D-ribityl) (rxn00048), EC 2.5.1.9
   2 6-7-Dimethyl-8--1-D-ribityllumazine => Riboflavin + 4--1-D-Ribitylamino-5-aminouracil  (cytosol)

7. ATP:riboflavin 5'-phosphotransferase (rxn00392), EC 2.7.1.26
   ATP + Riboflavin => ADP + FMN  (cytosol)

8. ATP:FMN adenylyltransferase (rxn00122), EC 2.7.7.2
   ATP + FMN => PPi + FAD  (cytosol)

9. Riboflavin-5-phosphate phosphohydrolase (acid optimum) (rxn00391), EC 3.1.3.2
   H2O + FMN => Phosphate + H+ + Riboflavin  (cytosol)

10. 3,4-Dihydroxy-2-butanone 4-phosphate synthase (rxn05040), EC 4.1.99.12
   D-Ribulose5-phosphate => Formate + H+ + 3-4-dihydroxy-2-butanone4-phosphate  (cytosol)